A KEGG organism pathway
Organism: Staphylococcus aureus subsp. aureus TCH60 (Prokaryotes > Bacteria > Bacilli > Staphylococcus)
Projected from a reference pathway through KEGG orthologs, so not all of it need apply to this organism.

[Reaction sequence 1 (genes listed for only part of it)]
1. L-Histidine => Urocanate. L-Histidine <=> Urocanate + Ammonia (R01168, EC 4.3.1.3). Catalysed by histidine ammonia-lyase: hutH (HMPREF0772_10460).
2. Urocanate => 4-Imidazolone-5-propanoate. 4-Imidazolone-5-propanoate <=> Urocanate + H2O (R02914, EC 4.2.1.49). Catalysed by urocanate hydratase: hutU (HMPREF0772_10863).
3. 4-Imidazolone-5-propanoate => N-Formimino-L-glutamate. 4-Imidazolone-5-propanoate + H2O <=> N-Formimino-L-glutamate (R02288, EC 3.5.2.7). Catalysed by imidazolonepropionase: hutI (HMPREF0772_10864).
4. N-Formimino-L-glutamate => N-Formyl-L-glutamate. Reaction R02286. No gene is listed for this step.
5. N-Formyl-L-glutamate => L-Glutamate. Reaction R00525. No gene is listed for this step.
* Alternative to steps 4-5: N-Formimino-L-glutamate => L-Glutamate. N-Formimino-L-glutamate + H2O <=> L-Glutamate + Formamide (R02285, EC 3.5.3.8). Catalysed by formiminoglutamase: hutG (HMPREF0772_10860).

[Reaction sequence 2 (genes listed for only part of it)]
1. 5-Phospho-alpha-D-ribose 1-diphosphate <=> 1-(5-Phospho-D-ribosyl)-ATP. 1-(5-Phospho-D-ribosyl)-ATP + Diphosphate <=> ATP + 5-Phospho-alpha-D-ribose 1-diphosphate (R01071, EC 2.4.2.17). Catalysed by ATP phosphoribosyltransferase: hisG (HMPREF0772_10507).
2. 1-(5-Phospho-D-ribosyl)-ATP => Phosphoribosyl-AMP. 1-(5-Phospho-D-ribosyl)-ATP + H2O <=> Phosphoribosyl-AMP + Diphosphate (R04035, EC 3.6.1.31). Catalysed by phosphoribosyl-AMP cyclohydrolase / phosphoribosyl-ATP pyrophosphohydrolase: hisE (HMPREF0772_10514).
3. Phosphoribosyl-AMP => 5-(5-Phospho-D-ribosylaminoformimino)-1-(5-phosphoribosyl)-imidazole-4-carboxamide. Phosphoribosyl-AMP + H2O <=> 5-(5-Phospho-D-ribosylaminoformimino)-1-(5-phosphoribosyl)-imidazole-4-carboxamide (R04037, EC 3.5.4.19). Catalysed by phosphoribosyl-AMP cyclohydrolase / phosphoribosyl-ATP pyrophosphohydrolase: hisE.
4. 5-(5-Phospho-D-ribosylaminoformimino)-1-(5-phosphoribosyl)-imidazole-4-carboxamide <=> N-(5'-Phospho-D-1'-ribulosylformimino)-5-amino-1-(5''-phospho-D-ribosyl)-4-imidazolecarboxamide (R04640, EC 5.3.1.16). Catalysed by phosphoribosylformimino-5-aminoimidazole carboxamide ribotide isomerase: hisA (HMPREF0772_10512).
5. N-(5'-Phospho-D-1'-ribulosylformimino)-5-amino-1-(5''-phospho-D-ribosyl)-4-imidazolecarboxamide => D-erythro-1-(Imidazol-4-yl)glycerol 3-phosphate. N-(5'-Phospho-D-1'-ribulosylformimino)-5-amino-1-(5''-phospho-D-ribosyl)-4-imidazolecarboxamide + L-Glutamine <=> D-erythro-1-(Imidazol-4-yl)glycerol 3-phosphate + 1-(5'-Phosphoribosyl)-5-amino-4-imidazolecarboxamide + L-Glutamate (R04558, EC 4.3.2.10). Catalysed by imidazole glycerol-phosphate synthase subunit HisF: hisF (HMPREF0772_10513); imidazole glycerol-phosphate synthase subunit HisH: hisH (HMPREF0772_10511).
6. D-erythro-1-(Imidazol-4-yl)glycerol 3-phosphate => 3-(Imidazol-4-yl)-2-oxopropyl phosphate. D-erythro-1-(Imidazol-4-yl)glycerol 3-phosphate <=> 3-(Imidazol-4-yl)-2-oxopropyl phosphate + H2O (R03457, EC 4.2.1.19). Catalysed by imidazoleglycerol-phosphate dehydratase: hisB (HMPREF0772_10510).
7. 3-(Imidazol-4-yl)-2-oxopropyl phosphate <=> L-Histidinol phosphate. L-Histidinol phosphate + 2-Oxoglutarate <=> 3-(Imidazol-4-yl)-2-oxopropyl phosphate + L-Glutamate (R03243, EC 2.6.1.9). Catalysed by histidinol-phosphate aminotransferase: hisC (HMPREF0772_12463), HMPREF0772_10509.
8. L-Histidinol phosphate => L-Histidinol. Reaction R03013. No gene is listed for this step.
9. L-Histidinol => L-Histidinal. L-Histidinol + NAD+ <=> L-Histidinal + NADH + H+ (R03012, EC 1.1.1.23). Catalysed by histidinol dehydrogenase: hisD (HMPREF0772_10508).
10. L-Histidinal => L-Histidine. L-Histidinal + H2O + NAD+ <=> L-Histidine + NADH + H+ (R01163, EC 1.1.1.23). Catalysed by histidinol dehydrogenase: hisD.

[Further reactions]
* Imidazole-4-acetaldehyde => Imidazole-4-acetate. Imidazole-4-acetaldehyde + NAD+ + H2O <=> Imidazole-4-acetate + NADH + H+ (R04065, EC 1.2.1.3). Catalysed by aldehyde dehydrogenase (NAD+): HMPREF0772_10331, HMPREF0772_11068.

This pathway is Histidine metabolism - Staphylococcus aureus subsp. aureus TCH60.
KEGG pathway suq00340
Class: Metabolism > Amino acid metabolism

[Modules complete in this genome]
* Histidine degradation, histidine => N-formiminoglutamate => glutamate (M00045)
